Nicotinate and nicotinamide metabolism - Haemophilus influenzae R2866 (nontypeable)
KEGG pathway hiz00760
Organism: Haemophilus influenzae R2866 (nontypeable) (Prokaryotes > Bacteria > other Gammaproteobacteria > Haemophilus)
Derived from the reference map by orthology, which does not show that the pathway is active here.
Class: Metabolism > Metabolism of cofactors and vitamins

Reactions
  Nicotinate D-ribonucleotide <=> Deamino-NAD+. ATP + Nicotinate D-ribonucleotide <=> Diphosphate + Deamino-NAD+ (R03005, EC 2.7.7.1). Catalysed by HTH-type transcriptional regulator, transcriptional repressor of NAD biosynthesis genes: nadR (R2866_1631).
  Nicotinate D-ribonucleotide => Nicotinate D-ribonucleoside. Nicotinate D-ribonucleotide + H2O <=> Nicotinate D-ribonucleoside + Orthophosphate (R03346, EC 3.1.3.5). Catalysed by 5'-nucleotidase: R2866_0898; 5'/3'-nucleotidase: surE (R2866_1773); 5'-nucleotidase / UDP-sugar diphosphatase: nucA (R2866_0382).
  Nicotinate D-ribonucleoside <=> Nicotinate. Nicotinate D-ribonucleoside + Orthophosphate <=> Nicotinate + alpha-D-Ribose 1-phosphate + H+ (R02295, EC 2.4.2.1). Catalysed by purine-nucleoside phosphorylase: deoD (R2866_0060).
  Deamino-NAD+ => Nicotinate D-ribonucleotide. Deamino-NAD+ + H2O <=> AMP + Nicotinate D-ribonucleotide (R03004, EC 3.6.1.22, 3.6.1.9). Catalysed by NAD+ diphosphatase: nudC (R2866_0143); nucleoside triphosphate diphosphatase: mazG (R2866_0113).
  NAD+ => Nicotinamide D-ribonucleotide. NAD+ + H2O <=> AMP + Nicotinamide D-ribonucleotide (R00103, EC 3.6.1.22, 3.6.1.9). Catalysed by NAD+ diphosphatase: nudC; nucleoside triphosphate diphosphatase: mazG.
  Nicotinamide D-ribonucleotide <=> NAD+. ATP + Nicotinamide D-ribonucleotide <=> Diphosphate + NAD+ (R00137, EC 2.7.7.1). Catalysed by HTH-type transcriptional regulator, transcriptional repressor of NAD biosynthesis genes: nadR.
  NAD+ => NADP+. ATP + NAD+ <=> ADP + NADP+ (R00104, EC 2.7.1.23). Catalysed by NAD+ kinase: nadK (R2866_0633).
  NAD+ => Nicotinamide. NAD+ + Histone N6-acetyl-L-lysine + H2O <=> Nicotinamide + Histone-L-lysine + O-Acetyl-ADP-ribose + H+ (R10633, EC 2.3.1.286). Catalysed by NAD-dependent protein deacetylase/lipoamidase: R2866_0899.
  NAD+ => Nicotinamide. NAD+ + Protein N6-acetyl-L-lysine + H2O <=> Nicotinamide + Protein lysine + O-Acetyl-ADP-ribose + H+ (R10634, EC 2.3.1.286). Catalysed by NAD-dependent protein deacetylase/lipoamidase: R2866_0899.
  NAD+ <=> NADP+. NADPH + NAD+ + H+ <=> NADP+ + NADH + H+ (R13176, EC 7.1.1.1). Catalysed by proton-translocating NAD(P)+ transhydrogenase subunit alpha: pntA (R2866_1040); proton-translocating NAD(P)+ transhydrogenase subunit beta: pntB (R2866_1039).
  Nicotinamide D-ribonucleotide => Nicotinamide-beta-riboside. Nicotinamide D-ribonucleotide + H2O <=> Nicotinamide-beta-riboside + Orthophosphate (R02323, EC 3.1.3.5). Catalysed by 5'-nucleotidase: R2866_0898; 5'/3'-nucleotidase: surE; 5'-nucleotidase / UDP-sugar diphosphatase: nucA.
  Nicotinamide-beta-riboside <=> Nicotinamide. Nicotinamide-beta-riboside + Orthophosphate <=> Nicotinamide + alpha-D-Ribose 1-phosphate (R02294, EC 2.4.2.1). Catalysed by purine-nucleoside phosphorylase: deoD.
  Nicotinamide-beta-riboside => Nicotinamide D-ribonucleotide. ATP + Nicotinamide-beta-riboside <=> ADP + Nicotinamide D-ribonucleotide (R02324, EC 2.7.1.22). Catalysed by HTH-type transcriptional regulator, transcriptional repressor of NAD biosynthesis genes: nadR.
